One subsystem of Lactobacillus plantarum strain Lp90 (Tjmoutinho/Lactobacillus), a genome-scale metabolic model of Lactiplantibacillus plantarum: 6 reactions and 5 genes.
The model file names no subsystems; reactions are grouped by the subsystem or pathway that their identifiers have in BiGG, VMH, KEGG or MetaCyc, so a group may be only a fragment of its pathway.

- H2O + Taurochenodeoxycholate <-> Taurine + Chenodiol in the cytosol. chenodeoxycholoyltaurine amidohydrolase (EC 3.5.1.24, 3.5.1.74), encoded by 1590_._142_._peg_._1830.
- H2O + Taurocholate <-> Taurine + Cholate in the cytosol. Taurocholate amidohydrolase (EC 3.5.1.24), encoded by 1590_._142_._peg_._1830.
- H2O + Glycocholate <-> Glycine + Cholate in the cytosol. Glycocholate amidohydrolase (EC 3.5.1.24), encoded by 1590_._142_._peg_._1830.
- H2O + Glycochenodeoxycholate <-> Glycine + Chenodiol in the cytosol. Glycochenodeoxycholate amidohydrolase (EC 3.5.1.24), encoded by 1590_._142_._peg_._1830.
- Propionyl-CoA + Choloyl-CoA <-> CoA + 3alpha,7alpha,12alpha-Trihydroxy-5beta-24-oxocholestanoyl-CoA in the cytosol. 3alpha,7alpha,12alpha-trihydroxy-5beta-cholanoyl-CoA:propanoyl-CoA C-acyltransferase (EC 2.3.1.176), encoded by 1590_._142_._peg_._1787 or 1590_._142_._peg_._2496 or 1590_._142_._peg_._2580 or 1590_._142_._peg_._365.
- Propionyl-CoA + Chenodeoxycholoyl-CoA <-> CoA + 3alpha,7alpha-Dihydroxy-5beta-24-oxocholestanoyl-CoA in the cytosol. Propanoyl-CoA:acetyl-CoA C-acyltransferase (EC 2.3.1.176), encoded by 1590_._142_._peg_._1787 or 1590_._142_._peg_._2496 or 1590_._142_._peg_._2580 or 1590_._142_._peg_._365.

Genes: 1590_._142_._peg_._1830, 1590_._142_._peg_._1787, 1590_._142_._peg_._2496, 1590_._142_._peg_._2580, 1590_._142_._peg_._365

Subsystem: Primary bile acid biosynthesis